One subsystem of AGORA2 Clostridium botulinum B str Eklund 17B, a genome-scale metabolic model of Clostridium botulinum B str Eklund 17B, version 2.01: 30 reactions and 43 genes.

- 1-Pyrroline-4-hydroxy-2-carboxylate + H2O + H+ <=> 2,5-Dioxopentanoate + Ammonium in the cytosol. 1-Pyrroline-4-hydroxy-2-carboxylate aminohydrolase (decyclizing) (EC 3.5.4.22), encoded by CB17B_RS06305.
- 5-Aminopentanoate + Lipoate <=> dihydrolipoate + H+ + D-proline in the cytosol. 5-Aminopentanoate:lipoate oxidoreductase (cyclizing) (EC 1.4.1.12, 1.21.4.1), encoded by WP_012423440.1.
- 5-Deoxyadenosine + H2O => 5-deoxyribose + Adenine in the cytosol. 5-deoxyadenosine nuclosidase, no gene assigned.
- N(2)-acetyl-L-ornithine + 2-Oxoglutarate <=> 2-acetamido-5-oxopentanoate + L-glutamate in the cytosol. acetylornithine transaminase (EC 2.6.1.11), encoded by 508765.6.3024_7.peg.
- ATP + L-glutamate => ADP + L-Glutamate 5-phosphate in the cytosol. glutamate 5-kinase (EC 2.7.2.11), encoded by 508765.6.51.peg.
- L-Glutamate 5-phosphate + H+ + NADPH <=> L-Glutamate 5-semialdehyde + NADP+ + phosphate in the cytosol. Glutamate-5-semialdehyde dehydrogenase, reversible (EC 1.2.1.41), encoded by 508765.6.52.peg.
- N(2)-acetyl-L-ornithine + L-glutamate <=> N-acetyl-L-glutamate(2-) + Ornithine in the cytosol. ornithine transacetylase (EC 2.3.1.35), encoded by 508765.6.558_17.peg.
- N-acetyl-L-glutamate(2-) + ATP => N-acetyl-L-gamma-glutamyl phosphate(3-) + ADP in the cytosol. acetylglutamate kinase (EC 2.7.2.8), encoded by 508765.6.3025_19_1.peg.
- 4-Aminobutanoate + L-arginine <=> 4-Guanidinobutanoate + Ornithine in the cytosol. L-Arginine:glycine amidinotransferase, encoded by CB17B_RS01960 or WP_003372337.1 or CB17B_RS07690 or WP_012423249.1 or CB17B_RS07350.
- S-Adenosyl-L-methionine + H+ => S-Adenosylmethioninamine + CO2 in the cytosol. Adenosylmethionine Decarboxylase (EC 4.1.1.50), encoded by CB17B_RS04905.
- 4-Guanidinobutanamide + H2O => 4-Guanidinobutanoate + Ammonium in the cytosol. amidase (EC 3.5.1.4), encoded by CB17B_RS15880.
- H2O + 2-Phenylacetamide => Ammonium + phenylacetate in the cytosol. amidase (EC 3.5.1.4), encoded by CB17B_RS15880.
- Acetamide + H2O => Acetate + Ammonium in the cytosol. amidase (EC 3.5.1.4), encoded by CB17B_RS15880.
- Acrylamide + H2O => acrylate + Ammonium in the cytosol. amidase (EC 3.5.1.4), encoded by CB17B_RS15880.
- L-arginine + H+ => agmatinium(2+) + CO2 in the cytosol. arginine decarboxylase (EC 4.1.1.19), encoded by WP_012423322.1 or CB17B_RS04910.
- agmatinium(2+) + H2O => Putrescine + Urea in the cytosol. agmatinase (EC 3.5.3.11), encoded by WP_012425057.1 or CB17B_RS04935.
- Putrescine + Spermidine <=> trimethylenediaminium + Homospermidine in the cytosol. Spermidine:putrescine 4-aminobutyltransferase, encoded by WP_012425307.1 or WP_012424587.1.
- 2 Putrescine <=> Homospermidine + Ammonium in the cytosol. Putrescine:putrescine 4-aminobutyltransferase (ammonia-forming), encoded by WP_012425307.1.
- H2O + 2 H+ + Urea => CO2 + 2 Ammonium in the cytosol. urease (EC 3.5.1.5), no gene assigned.
- ATP + CO2 + Ammonium => ADP + Carbamoyl phosphate + 2 H+ in the cytosol. Carbamate kinase, encoded by CB17B_RS03050 or WP_012424711.1.
- N(2)-acetyl-L-ornithine + Carbamoyl phosphate => N-Acetyl-L-citrulline + phosphate in the cytosol. N-acetylornithine carbamoyltransferase (EC 2.1.3.9), encoded by WP_012424906.1 or WP_012423855.1 or WP_012423694.1 or WP_041712179.1 or WP_012424067.1 or WP_012423135.1.
- creatinine + H2O + H+ <=> N-Methylhydantoin + Ammonium in the cytosol. Creatinine iminohydrolase, encoded by CB17B_RS06315.
- 2-Oxoglutarate + erythro-4-hydroxy-L-glutamate(1-) => 4-hydroxy-2-oxoglutarate(2-) + L-glutamate in the cytosol. L-Erythro-4-Hydroxyglutamate:2-Oxoglutarate Aminotransferase (EC 2.6.1.1), encoded by WP_012424206.1 or WP_012425610.1 or CB17B_RS15765 or WP_012422697.1 or CB17B_RS14240 or CB17B_RS03850 or WP_012425091.1.
- gamma-glutamyl-gamma-butyraldehyde + H2O + NADP+ <=> gamma-glutamyl-gamma aminobutyric acid + 2 H+ + NADPH in the cytosol. gamma-glutamyl-gamma aminobutyric acid dehydrogenase (EC 1.2.1.-), encoded by CB17B_RS11955 or WP_012424646.1.
- gamma-glutamyl-gamma-butyraldehyde + H2O + NAD+ <=> gamma-glutamyl-gamma aminobutyric acid + 2 H+ + NADH in the cytosol. Gamma-glutamyl-gamma aminobutyric acid dehydrogenase, NAD (EC 1.2.1.-), encoded by WP_012424646.1 or CB17B_RS11955.
- ATP + Reduced glutathione + Spermidine => ADP + Glutathionylspermidine + H+ + phosphate in the cytosol. Glutathionylspermidine synthetase (EC 6.3.1.8), encoded by WP_012425841.1.
- S-Adenosyl-L-methionine + [Myeline basic protein] L-arginine <=> S-Adenosyl-L-homocysteine + H+ + [Myeline basic protein] N(omega)-methyl-L-arginine in the cytosol. S-Adenosyl-L-methionine:[myelin-basic-protein]-arginine N-omega methyltransferase, encoded by WP_012425784.1.
- 5-Methylthioadenosine + H2O => 5-Methylthio-D-ribose + Adenine in the cytosol. methylthioadenosine nucleosidase (EC 3.2.2.16), encoded by CB17B_RS16455 and CB17B_RS16455.
- NADP+ + L-proline <=> 1-Pyrroline-5-carboxylate + 2 H+ + NADPH in the cytosol. L-ProlineNADP+ 5-oxidoreductase (EC 1.5.1.2), encoded by WP_012424405.1 or CB17B_RS17115.
- NAD+ + L-proline => 1-Pyrroline-5-carboxylate + 2 H+ + NADH in the cytosol. L-ProlineNAD+ 5-Oxidoreductase (EC 1.5.1.2, 1.5.99.8), encoded by WP_012424405.1 or CB17B_RS17115.

Genes: CB17B_RS06305, WP_012423440.1, 508765.6.3025_19_1.peg, WP_012424906.1, WP_012423855.1, WP_012423694.1, WP_041712179.1, WP_012424067.1, WP_012423135.1, 508765.6.3024_7.peg, CB17B_RS04905, WP_012425057.1, CB17B_RS04935, CB17B_RS15880, CB17B_RS01960, WP_003372337.1, CB17B_RS07690, WP_012423249.1, CB17B_RS07350, WP_012423322.1, CB17B_RS04910, CB17B_RS03050, WP_012424711.1, CB17B_RS06315, WP_012424206.1, WP_012425610.1, CB17B_RS15765, WP_012422697.1, CB17B_RS14240, CB17B_RS03850, WP_012425091.1, 508765.6.52.peg, CB17B_RS11955, WP_012424646.1, 508765.6.51.peg, WP_012425841.1, WP_012425784.1, CB17B_RS16455, 508765.6.558_17.peg, WP_012424405.1, CB17B_RS17115, WP_012425307.1, WP_012424587.1

Subsystem: Arginine and proline metabolism